A KEGG organism pathway
Organism: Fragilariopsis cylindrus (Eukaryotes > Protists > Stramenopiles > Diatoms)
The steps and any description are KEGG's general ones. This genome's genes are matched to them by orthology.
Only part of this genome's gene assignments is listed here.

Reaction sequence 1
(1) ADP => dADP. dADP + Thioredoxin disulfide + H2O <=> Thioredoxin + ADP (R02017, EC 1.17.4.1). Catalysed by ribonucleoside-diphosphate reductase subunit M1: FRACYDRAFT_260490, FRACYDRAFT_262579; ribonucleoside-diphosphate reductase subunit M2: RNR (FRACYDRAFT_259821), FRACYDRAFT_268008.
(2) dADP <=> dATP. ATP + dADP <=> ADP + dATP (R01137, EC 2.7.4.6). Catalysed by nucleoside-diphosphate kinase: NDK2 (FRACYDRAFT_267891), NDK1_1 (FRACYDRAFT_269435).
(3) New starting compound: GDP => dGDP. dGDP + Thioredoxin disulfide + H2O <=> GDP + Thioredoxin (R02019, EC 1.17.4.1). Catalysed by ribonucleoside-diphosphate reductase subunit M1: FRACYDRAFT_260490, FRACYDRAFT_262579; ribonucleoside-diphosphate reductase subunit M2: RNR, FRACYDRAFT_268008.
(4) dGDP <=> dGTP. ATP + dGDP <=> ADP + dGTP (R01857, EC 2.7.4.6). Catalysed by nucleoside-diphosphate kinase: NDK2, NDK1_1.
(5) New starting compound: CDP => dCDP. dCDP + Thioredoxin disulfide + H2O <=> Thioredoxin + CDP (R02024, EC 1.17.4.1). Catalysed by ribonucleoside-diphosphate reductase subunit M1: FRACYDRAFT_260490, FRACYDRAFT_262579; ribonucleoside-diphosphate reductase subunit M2: RNR, FRACYDRAFT_268008.
(6) dCDP <=> dCTP. ATP + dCDP <=> ADP + dCTP (R02326, EC 2.7.4.6). Catalysed by nucleoside-diphosphate kinase: NDK2, NDK1_1.
(7) New starting compound: UDP <=> dUDP. dUDP + Thioredoxin disulfide + H2O <=> Thioredoxin + UDP (R02018, EC 1.17.4.1). Catalysed by ribonucleoside-diphosphate reductase subunit M1: FRACYDRAFT_260490, FRACYDRAFT_262579; ribonucleoside-diphosphate reductase subunit M2: RNR, FRACYDRAFT_268008.
(8) dUDP <=> dUTP. ATP + dUDP <=> ADP + dUTP (R02331, EC 2.7.4.6). Catalysed by nucleoside-diphosphate kinase: NDK2, NDK1_1.

Reaction sequence 2
(1) UDP <=> dUDP. Reaction R02018 (FRACYDRAFT_260490, FRACYDRAFT_262579, RNR, FRACYDRAFT_268008), as in step 7 of reaction sequence 1.
(2) dUDP <=> dUTP. Reaction R02331 (NDK2, NDK1_1), as in step 8 of reaction sequence 1.
(3) dUTP => dUMP. dUTP + H2O <=> dUMP + Diphosphate (R02100, EC 3.6.1.23). Catalysed by dUTP diphosphatase: FRACYDRAFT_271952.
(4) dUMP => dTMP. dUMP + 5,10-Methylenetetrahydrofolate <=> Dihydrofolate + dTMP (R02101, EC 2.1.1.45). Catalysed by dihydrofolate reductase / thymidylate synthase: FRACYDRAFT_157897.
(5) dTMP => dTDP. ATP + dTMP <=> ADP + dTDP (R02094, EC 2.7.4.9). Catalysed by dTMP kinase: FRACYDRAFT_183955.
(6) dTDP <=> dTTP. ATP + dTDP <=> ADP + dTTP (R02093, EC 2.7.4.6). Catalysed by nucleoside-diphosphate kinase: NDK2, NDK1_1.

Reaction sequence 3 (genes listed for only part of it)
(1) AMP => IMP. AMP + H2O <=> IMP + Ammonia (R00181, EC 3.5.4.6). Catalysed by AMP deaminase: FRACYDRAFT_178758.
(2) IMP => Inosine. IMP + H2O <=> Inosine + Orthophosphate (R01126, EC 3.1.3.99, 3.1.3.-). Catalysed by IMP and pyridine-specific 5'-nucleotidase: FRACYDRAFT_263138.
(3) From the substrate of step 1: AMP => Adenosine. Reaction R00183.
(4) Adenosine => Inosine. Adenosine + H2O <=> Inosine + Ammonia (R01560, EC 3.5.4.4). Catalysed by adenosine deaminase: FRACYDRAFT_149754.
(5) Inosine <=> Hypoxanthine. Inosine + Orthophosphate <=> Hypoxanthine + alpha-D-Ribose 1-phosphate (R01863, EC 2.4.2.1). Catalysed by purine-nucleoside phosphorylase: FRACYDRAFT_189350.
(6) Hypoxanthine => Xanthine. Hypoxanthine + NAD+ + H2O <=> Xanthine + NADH + H+ (R01768, EC 1.17.1.4). Catalysed by xanthine dehydrogenase/oxidase: XDH (FRACYDRAFT_209625). Alternatively: Hypoxanthine + Oxygen + H2O <=> Xanthine + Hydrogen peroxide (R01769, EC 1.17.3.2). Catalysed by xanthine dehydrogenase/oxidase: XDH.
(7) Xanthine => Urate. Xanthine + NAD+ + H2O <=> Urate + NADH + H+ (R02103, EC 1.17.1.4). Catalysed by xanthine dehydrogenase/oxidase: XDH. Alternatively: Xanthine + H2O + Oxygen <=> Urate + Hydrogen peroxide (R02107, EC 1.17.3.2). Catalysed by xanthine dehydrogenase/oxidase: XDH.

Reaction sequence 4
(1) IMP => N6-(1,2-Dicarboxyethyl)-AMP. GTP + IMP + L-Aspartate <=> GDP + Orthophosphate + N6-(1,2-Dicarboxyethyl)-AMP (R01135, EC 6.3.4.4). Catalysed by adenylosuccinate synthase: FRACYDRAFT_207280.
(2) N6-(1,2-Dicarboxyethyl)-AMP => AMP. N6-(1,2-Dicarboxyethyl)-AMP <=> Fumarate + AMP (R01083, EC 4.3.2.2). Catalysed by adenylosuccinate lyase: FRACYDRAFT_167203.
(3) AMP <=> ADP. ATP + AMP <=> 2 ADP (R00127, EC 2.7.4.3). Catalysed by adenylate kinase: FRACYDRAFT_143564, NMPK1_1 (FRACYDRAFT_188982), FRACYDRAFT_205600, FRACYDRAFT_232023; adenylate kinase: FRACYDRAFT_170331. Alternatively: Nucleoside triphosphate + AMP <=> NDP + ADP (R00333, EC 2.7.4.10). Catalysed by nucleoside-triphosphate--adenylate kinase: FRACYDRAFT_218338.
(4) ADP <=> ATP. ATP + NDP <=> ADP + Nucleoside triphosphate (R00331, EC 2.7.4.6). Catalysed by nucleoside-diphosphate kinase: NDK2, NDK1_1.

Reaction sequence 5
(1) IMP => Xanthosine 5'-phosphate. IMP + NAD+ + H2O <=> Xanthosine 5'-phosphate + NADH + H+ (R01130, EC 1.1.1.205). Catalysed by IMP dehydrogenase: FRACYDRAFT_262390.
(2) Xanthosine 5'-phosphate => GMP. ATP + Xanthosine 5'-phosphate + Ammonia <=> AMP + Diphosphate + GMP (R01230, EC 6.3.5.2). Catalysed by GMP synthase (glutamine-hydrolysing): FRACYDRAFT_275358. Alternatively: ATP + Xanthosine 5'-phosphate + L-Glutamine + H2O <=> AMP + Diphosphate + GMP + L-Glutamate (R01231, EC 6.3.5.2). Catalysed by GMP synthase (glutamine-hydrolysing): FRACYDRAFT_275358.
(3) GMP <=> GDP. ATP + GMP <=> ADP + GDP (R00332, EC 2.7.4.8). Catalysed by guanylate kinase: FRACYDRAFT_161507, FRACYDRAFT_248379.
(4) GDP <=> GTP. ATP + GDP <=> ADP + GTP (R00330, EC 2.7.4.6). Catalysed by nucleoside-diphosphate kinase: NDK2, NDK1_1.

Reaction sequence 6
(1) UMP <=> UDP. ATP + UMP <=> ADP + UDP (R00158, EC 2.7.4.14). Catalysed by UMP-CMP kinase: FRACYDRAFT_163305, FRACYDRAFT_274749.
(2) UDP <=> UTP. ATP + UDP <=> ADP + UTP (R00156, EC 2.7.4.6). Catalysed by nucleoside-diphosphate kinase: NDK2, NDK1_1.
(3) UTP => CTP. ATP + UTP + Ammonia <=> ADP + Orthophosphate + CTP (R00571, EC 6.3.4.2). Catalysed by CTP synthase: FRACYDRAFT_226043, FRACYDRAFT_228514. Alternatively: ATP + UTP + L-Glutamine + H2O <=> ADP + Orthophosphate + CTP + L-Glutamate (R00573, EC 6.3.4.2). Catalysed by CTP synthase: FRACYDRAFT_226043, FRACYDRAFT_228514.
(4) CTP <=> CDP. ATP + CDP <=> ADP + CTP (R00570, EC 2.7.4.6). Catalysed by nucleoside-diphosphate kinase: NDK2, NDK1_1.

Further reactions
  Guanosine <=> Guanine. Guanosine + Orthophosphate <=> Guanine + alpha-D-Ribose 1-phosphate (R02147, EC 2.4.2.1). Catalysed by purine-nucleoside phosphorylase: FRACYDRAFT_189350.
  Adenine <=> AMP. AMP + Diphosphate <=> Adenine + 5-Phospho-alpha-D-ribose 1-diphosphate (R00190, EC 2.4.2.7). Catalysed by adenine phosphoribosyltransferase: FRACYDRAFT_235828.
  Adenine => Hypoxanthine. Adenine + H2O <=> Hypoxanthine + Ammonia (R01244, EC 3.5.4.2). Catalysed by adenine deaminase: FRACYDRAFT_240186.
  Hypoxanthine => IMP. IMP + Diphosphate <=> Hypoxanthine + 5-Phospho-alpha-D-ribose 1-diphosphate (R01132, EC 2.4.2.8). Catalysed by hypoxanthine phosphoribosyltransferase: HPRT (FRACYDRAFT_184309).
  GDP => GMP. GDP + H2O <=> GMP + Orthophosphate (R00328, EC 3.6.1.6). Catalysed by soluble calcium-activated nucleotidase 1: FRACYDRAFT_177693.
  dGMP => Deoxyguanosine. dGMP + H2O <=> Deoxyguanosine + Orthophosphate (R01968, EC 3.1.3.89). Catalysed by 5'-deoxynucleotidase: FRACYDRAFT_174516.
  Deoxyguanosine <=> Guanine. Deoxyguanosine + Orthophosphate <=> Guanine + 2-Deoxy-D-ribose 1-phosphate (R01969, EC 2.4.2.1). Catalysed by purine-nucleoside phosphorylase: FRACYDRAFT_189350.
  Guanine => GMP. GMP + Diphosphate <=> Guanine + 5-Phospho-alpha-D-ribose 1-diphosphate (R01229, EC 2.4.2.8). Catalysed by hypoxanthine phosphoribosyltransferase: HPRT.
  dGMP <=> dGDP. ATP + dGMP <=> ADP + dGDP (R02090, EC 2.7.4.8). Catalysed by guanylate kinase: FRACYDRAFT_161507, FRACYDRAFT_248379.
  Uracil => UMP. UMP + Diphosphate <=> Uracil + 5-Phospho-alpha-D-ribose 1-diphosphate (R00966, EC 2.4.2.9). Catalysed by uracil phosphoribosyltransferase: FRACYDRAFT_267087, FRACYDRAFT_268031.
  CMP <=> CDP. ATP + CMP <=> ADP + CDP (R00512, EC 2.7.4.14). Catalysed by UMP-CMP kinase: FRACYDRAFT_163305, FRACYDRAFT_274749.
  dCTP => dCMP. dCTP + H2O <=> dCMP + Diphosphate (R01668, EC 3.6.1.12). Catalysed by dCTP diphosphatase: FRACYDRAFT_254541.
  dCMP => dUMP. dCMP + H2O <=> dUMP + Ammonia (R01663, EC 3.5.4.12). Catalysed by dCMP deaminase: FRACYDRAFT_185726.
  dUMP => dUDP. ATP + dUMP <=> ADP + dUDP (R02098, EC 2.7.4.9). Catalysed by dTMP kinase: FRACYDRAFT_183955.
  dUMP => Deoxyuridine. dUMP + H2O <=> Deoxyuridine + Orthophosphate (R02102, EC 3.1.3.89). Catalysed by 5'-deoxynucleotidase: FRACYDRAFT_174516.
  dCMP => Deoxycytidine. dCMP + H2O <=> Deoxycytidine + Orthophosphate (R01664, EC 3.1.3.89). Catalysed by 5'-deoxynucleotidase: FRACYDRAFT_174516.
  dCMP <=> dCDP. ATP + dCMP <=> ADP + dCDP (R01665, EC 2.7.4.14). Catalysed by UMP-CMP kinase: FRACYDRAFT_163305, FRACYDRAFT_274749.
  dTMP => Thymidine. dTMP + H2O <=> Thymidine + Orthophosphate (R01569, EC 3.1.3.89). Catalysed by 5'-deoxynucleotidase: FRACYDRAFT_174516.
  Adenosine <=> AMP. ATP + Adenosine <=> ADP + AMP (R00185, EC 2.7.1.20). Catalysed by adenosine kinase: FRACYDRAFT_276698.
  Adenosine <=> Adenine. Adenosine + Orthophosphate <=> Adenine + alpha-D-Ribose 1-phosphate (R01561, EC 2.4.2.1). Catalysed by purine-nucleoside phosphorylase: FRACYDRAFT_189350.
  Xanthine => Xanthosine 5'-phosphate. Xanthosine 5'-phosphate + Diphosphate <=> Xanthine + 5-Phospho-alpha-D-ribose 1-diphosphate (R02142, EC 2.4.2.8). Catalysed by hypoxanthine phosphoribosyltransferase: HPRT.
  Xanthosine <=> Xanthine. Xanthosine + Orthophosphate <=> Xanthine + alpha-D-Ribose 1-phosphate (R02297, EC 2.4.2.1). Catalysed by purine-nucleoside phosphorylase: FRACYDRAFT_189350.
  XTP => Xanthosine 5'-phosphate. XTP + H2O <=> Xanthosine 5'-phosphate + Diphosphate (R02720, EC 3.6.1.66). Catalysed by XTP/dITP diphosphohydrolase: FRACYDRAFT_186913.
  dIDP <=> dITP. ATP + dIDP <=> ADP + dITP (R03530, EC 2.7.4.6). Catalysed by nucleoside-diphosphate kinase: NDK2, NDK1_1.
  dITP => 2'-Deoxyinosine 5'-phosphate. dITP + H2O <=> 2'-Deoxyinosine 5'-phosphate + Diphosphate (R03531, EC 3.6.1.66). Catalysed by XTP/dITP diphosphohydrolase: FRACYDRAFT_186913.
  2'-Deoxyinosine 5'-phosphate => Deoxyinosine. 2'-Deoxyinosine 5'-phosphate + H2O <=> Deoxyinosine + Orthophosphate (R12958, EC 3.1.3.89). Catalysed by 5'-deoxynucleotidase: FRACYDRAFT_174516.
  Deoxyinosine <=> Hypoxanthine. Deoxyinosine + Orthophosphate <=> Hypoxanthine + 2-Deoxy-D-ribose 1-phosphate (R02748, EC 2.4.2.1). Catalysed by purine-nucleoside phosphorylase: FRACYDRAFT_189350.
  IDP <=> ITP. ATP + IDP <=> ADP + ITP (R00722, EC 2.7.4.6). Catalysed by nucleoside-diphosphate kinase: NDK2, NDK1_1.
  IDP => IMP. IDP + H2O <=> IMP + Orthophosphate (R00961, EC 3.6.1.6). Catalysed by soluble calcium-activated nucleotidase 1: FRACYDRAFT_177693.
  dAMP <=> dADP. ATP + dAMP <=> ADP + dADP (R01547, EC 2.7.4.3). Catalysed by adenylate kinase: FRACYDRAFT_143564, NMPK1_1, FRACYDRAFT_205600, FRACYDRAFT_232023; adenylate kinase: FRACYDRAFT_170331.
  dAMP => Deoxyadenosine. dAMP + H2O <=> Deoxyadenosine + Orthophosphate (R02088, EC 3.1.3.89). Catalysed by 5'-deoxynucleotidase: FRACYDRAFT_174516.
  Deoxyadenosine => Deoxyinosine. Deoxyadenosine + H2O <=> Deoxyinosine + Ammonia (R02556, EC 3.5.4.4). Catalysed by adenosine deaminase: FRACYDRAFT_149754.
  Deoxyadenosine <=> Adenine. Deoxyadenosine + Orthophosphate <=> Adenine + 2-Deoxy-D-ribose 1-phosphate (R02557, EC 2.4.2.1). Catalysed by purine-nucleoside phosphorylase: FRACYDRAFT_189350.

This pathway is Nucleotide metabolism - Fragilariopsis cylindrus.
KEGG pathway fcy01232
Class: Pathway map

Modules complete in this genome
  Adenine ribonucleotide biosynthesis, IMP => ADP,ATP (M00049)
  Guanine ribonucleotide biosynthesis, IMP => GDP,GTP (M00050)
  Pyrimidine ribonucleotide biosynthesis, UMP => UDP/UTP,CDP/CTP (M00052)
  Deoxyribonucleotide biosynthesis, ADP/GDP/CDP/UDP => dATP/dGTP/dCTP/dUTP (M00053)
  Pyrimidine deoxyribonucleotide biosynthesis, UDP => dTTP (M00938)
  Adenine ribonucleotide degradation, AMP => Urate (M00958)
